One subsystem of Sinorhizobium_meliloti_1021_SEED_model (Unsaif/metabolic_modelling_advancements), a genome-scale metabolic model of Sinorhizobium meliloti 1021: 18 reactions and 8 genes.
The model file names no subsystems; reactions are grouped by the subsystem or pathway that their identifiers have in BiGG, VMH, KEGG or MetaCyc, so a group may be only a fragment of its pathway.

1. 3 Hydroxytetradecanoly acyl carrier protein UDP N acetyl, EC 2.3.1.129
   HMA + UDP N acetylglucosamine → ACP + UDP 3 O beta hydroxymyristoyl N acetylglucosamine  (cytosol)
   Genes: smc02091

2. UDP-3-O-acetylglucosamine deacetylase, EC 3.5.1.-
   H2O + UDP 3 O beta hydroxymyristoyl N acetylglucosamine ⇌ UDP 3 O beta hydroxymyristoyl D glucosamine + Acetate  (cytosol)
   Genes: smc01875

3. UDP-3-O-(3-hydroxymyristoyl)glucosamine acyltransferase, EC 2.3.1.-
   HMA + UDP 3 O beta hydroxymyristoyl D glucosamine → ACP + H + UDP 2 3 bis3 hydroxytetradecanoylglucosamine  (cytosol)
   Genes: smc02093

4. UDP-2,3-bis(3-hydroxytetradecanoyl)-beta-D-glucosamine:2,3-bis-(3-, EC 2.4.1.182
   Lipid X + UDP 2 3 bis3 hydroxytetradecanoylglucosamine ⇌ UDP + Lipid A disaccharide  (cytosol)
   Genes: smc02089

5. ATP:2,3,2',3'-tetrakis(3-hydroxytetradecanoyl)-D-glucosaminyl-beta-, EC 2.7.1.130
   ATP + Lipid A disaccharide ⇌ Lipid IVA + ADP  (cytosol)
   Genes: smc00892

6. 3-deoxy-D-manno-octulosonic acid transferase, EC 2.-.-.-
   Lipid IVA + CMP KDO → KDO lipid IVA + CMP  (cytosol)
   Genes: unknown gene

7. 3-deoxy-D-manno-octulosonic acid transferase, EC 2.-.-.-
   KDO lipid IVA + CMP KDO → kdo2 lipid iva + CMP  (cytosol)
   Genes: unknown gene

8. Endotoxin Synthesis (lauroyl transferase), EC 2.3.1.-
   Dodecanoyl ACP + kdo2 lipid iva → ACP + Lauroyl KDO2 lipid IVA  (cytosol)
   Genes: smc04268

9. Endotoxin Synthesis (myristoyl transferase), EC 2.3.1.-
   Lauroyl KDO2 lipid IVA + Myristoyl ACP → kdo2 lipid a + ACP  (cytosol)
   Genes: unknown gene

10. UDP-2,3-bis(3-hydroxytetradecanoyl)glucosamine diphosphatase, EC 3.6.1.-
   H2O + UDP 2 3 bis3 hydroxytetradecanoylglucosamine → UMP + Lipid X  (cytosol)
   Genes: unknown gene

11. 2-Dehydro-3-deoxy-D-octonate-8-phosphate, EC 2.5.1.55
   H2O + Phosphoenolpyruvate + D Arabinose5 phosphate → H + Phosphate + 3 Deoxy D manno octulosonate8 phosphate  (cytosol)
   Genes: smc01027

12. 3-Deoxy-D-manno-octulosonate-8-phosphate 8-phosphohydrolase, EC 3.1.3.45
   H2O + 3 Deoxy D manno octulosonate8 phosphate → H + Phosphate + KDO  (cytosol)
   Genes: unknown gene

13. CTP:3-deoxy-D-manno-octulosonate cytidylyltransferase, EC 2.7.7.38
   KDO + CTP → PPi + CMP KDO  (cytosol)
   Genes: smc02898

14. ADP-D-glycero-D-manno-heptose 6-epimerase, EC 5.1.3.20
   ADP D glycero D manno heptose → ADP L glycero D manno heptose  (cytosol)
   Genes: unknown gene

15. sedoheptulose 7-phosphate isomerase, EC 5.-.-.-
   Sedoheptulose7 phosphate → D Glycero D manno heptose7 phosphate  (cytosol)
   Genes: unknown gene

16. D-glycero-D-manno-heptose 7-phosphate kinase, EC 2.7.-.-
   ATP + D Glycero D manno heptose7 phosphate → D Glycero D manno heptose1 7 bisphosphate + ADP  (cytosol)
   Genes: unknown gene

17. D-glycero-D-manno-heptose 1,7-bisphosphate phosphatase, EC 3.1.-.-
   H2O + D Glycero D manno heptose1 7 bisphosphate → H + Phosphate + D Glycero D manno heptose1 phosphate  (cytosol)
   Genes: unknown gene

18. D-glycero-D-manno-hepose 1-phosphate adenyltransferase, EC 2.7.-.-
   ATP + D Glycero D manno heptose1 phosphate → ADP D glycero D manno heptose + PPi  (cytosol)
   Genes: unknown gene

Genes: smc02091, smc01027, smc02089, smc04268, smc02898, smc01875, smc00892, smc02093

Subsystem: Lipopolysaccharide biosynthesis